AGORA2 Capnocytophaga sp oral taxon 332 str F0381: Reactions with no subsystem
Organism: Capnocytophaga sp oral taxon 332 str F0381
13 reactions and 3 genes.

1. ATP synthase (four protons for one ATP), periplasmatic
   ADP [cytosol] + 4 H+ [periplasm] + phosphate [cytosol] → ATP [cytosol] + H2O [cytosol] + 3 H+ [cytosol]

2. cytochrome oxidase bd (ubiquinol-8: 2 protons), periplasmatic
   2 H+ [cytosol] + 0.5 O2 [cytosol] + Ubiquinol-8 [cytosol] → H2O [cytosol] + 2 H+ [periplasm] + Ubiquinone-8 [cytosol]

3. formate dehydrogenase (quinone-8: 2 protons), periplasmatic
   Formate [cytosol] + 3 H+ [cytosol] + Ubiquinone-8 [cytosol] → CO2 [cytosol] + 2 H+ [periplasm] + Ubiquinol-8 [cytosol]

4. hydrogenase (ubiquinone-8: 2 protons), periplasmatic
   Hydrogen [cytosol] + 2 H+ [cytosol] + Ubiquinone-8 [cytosol] → 2 H+ [periplasm] + Ubiquinol-8 [cytosol]

5. NADH dehydrogenase (ubiquinone-8 ), EC 1.6.5.3
   H+ + NADH + Ubiquinone-8 → NAD+ + Ubiquinol-8  (cytosol)
   Genes: HMPREF9075_RS07565

6. NADH dehydrogenase (demethylmenaquinone-8 & 0 protons), EC 1.6.5.3
   2-Demethylmenaquinone 8 + H+ + NADH → 2-Demethylmenaquinol 8 + NAD+  (cytosol)
   Genes: HMPREF9075_RS07565

7. Nitrate reductase (Ubiquinol-8), periplasmatic
   2 H+ [cytosol] + Nitrate [cytosol] + Ubiquinol-8 [cytosol] → H2O [cytosol] + 2 H+ [periplasm] + Nitrite [cytosol] + Ubiquinone-8 [cytosol]

8. nitrite Reductase (NADH), EC 1.7.1.15
   5 H+ + 3 NADH + Nitrite → 2 H2O + 3 NAD+ + Ammonium  (cytosol)
   Genes: unknown genes and HMPREF9075_RS09350

9. Cytochrome c nitrite reductase, EC 1.7.2.2
   6 Ferricytochrome c + 2 H2O + Ammonium ⇌ 6 Ferrocytochrome C + 8 H+ + Nitrite  (cytosol)
   Genes: HMPREF9075_RS08115

10. cytochrome oxidase bd (menaquinol-8: 2 protons), periplasmatic
   2 H+ [cytosol] + Menaquinol 8 [cytosol] + 0.5 O2 [cytosol] → H2O [cytosol] + 2 H+ [periplasm] + Menaquinone 8 [cytosol]

11. NADH dehydrogenase (menaquinone-8 & 0 protons), EC 1.6.5.3
   H+ + Menaquinone 8 + NADH → Menaquinol 8 + NAD+  (cytosol)
   Genes: HMPREF9075_RS07565

12. Nitrate reductase (Menaquinol-8), periplasmatic
   2 H+ [cytosol] + Menaquinol 8 [cytosol] + Nitrate [cytosol] → H2O [cytosol] + 2 H+ [periplasm] + Menaquinone 8 [cytosol] + Nitrite [cytosol]

13. bio1
   0.0030965 10-Formyltetrahydrofolate + 0.0030965 2-Demethylmenaquinone 8 + 0.0030965 5-Methyltetrahydrofolate + 0.0030965 acyl carrier protein + 0.025011 Peptidoglycan polymer (n subunits) + 0.0030965 Adenosylcobalamin + 0.42793 L-alanine + 0.0030965 S-Adenosyl-L-methionine + 0.2467 L-arginine + 0.20083 L-asparagine + 0.20083 L-aspartate + 40.1102 ATP + 0.0030965 calcium(2+) + 0.0030965 Chloride + 0.010648 cardiolipin (tetraoctadecanoyl, n-C18:0) + 0.010648 cardiolipin (14-methyl-hexadecanoyl, anteiso-C17) + 0.010648 cardiolipin (15-methyl-hexadecanoyl, iso-C17) + 0.0030965 CoA + 0.0030965 Co2+ + 0.025011 core oligosaccharide lipid A + 0.084104 CTP + 0.0030965 Cu2+ + 0.076147 L-cysteine + 0.019708 dATP + 0.012337 dCTP + 0.012337 dGTP + DNA replication + 0.02504 dTDP-L-rhamnose + 0.019708 dTTP + 0.0030965 FAD + 0.0030965 Fe2+ + 0.0030965 Fe3+ + 0.21909 L-glutamine + 0.21909 L-glutamate + 0.50987 Glycine + 0.0030965 Reduced glutathione + 0.13541 GTP + 35.5403 H2O + 0.079264 L-histidine + 0.2418 L-isoleucine + 0.0030965 potassium + 0.02504 KDO(2)-lipid IV(A) with laurate + 0.37539 L-leucine + 0.28544 L-lysine + 0.1278 L-methionine + 0.0030965 magnesium + 0.0030965 Mn2+ + 0.0030965 Menaquinone 8 + 0.0030965 NAD+ + 0.0030965 NADP+ + 0.010648 phosphatidylethanolamine (dioctadecanoyl, n-C18:0) + 0.010648 Phosphatidylethanolamine (14-methyl-hexadecanoyl, anteiso-C17) + 0.010648 Phosphatidylethanolamine (15-methyl-hexadecanoyl, iso-C17) + 0.010648 Phosphatidylglycerol (dioctadecanoyl, n-C18:0) + 0.010648 Phosphatidylglycerol (14-methyl-hexadecanoyl, anteiso-C17) + 0.010648 Phosphatidylglycerol (15-methyl-hexadecanoyl, iso-C17) + 0.15452 L-phenylalanine + 0.0030965 Protoheme + 0.18435 L-proline + Protein biosynthesis + 0.0030965 Putrescine + 0.0030965 Pyridoxal 5-phosphate + 0.0030965 Ubiquinone-8 + 0.0030965 Riboflavin + RNA transcription + 0.17946 L-serine + 0.0030965 Siroheme + 0.0030965 sulfate + 0.0030965 Spermidine + 0.0030965 5,6,7,8-Tetrahydrofolate + 0.0030965 Thiamine diphosphate + 0.21107 L-threonine + 0.047202 L-tryptophan + 0.12068 L-tyrosine + 0.025011 Undecaprenyl diphosphate + 0.090832 UTP + 0.35223 L-valine + 0.0030965 Zinc → 0.025011 Peptidoglycan polymer (n-1 subunits) + 40 ADP + 0.0030965 apoprotein + Produced biomass + 0.0030965 Cobinamide + 0.0030965 5,6-Dimethylbenzimidazole + 40 H+ + 39.9969 phosphate + 0.48461 Diphosphate  (cytosol)

Genes: HMPREF9075_RS07565, HMPREF9075_RS09350, HMPREF9075_RS08115